Path2Models BMID000000140927: Phenylpropanoid biosynthesis
Organism: Streptococcus pyogenes serotype M2 (strain MGAS10270)
2 reactions and 1 gene.
The model assigns no subsystems; reactions are grouped by the KEGG pathway of their KEGG reaction, so a group may be only a fragment of its pathway. Arrows are two-way because the pipeline did not curate directions.

reaction | equation | compartment | EC | gene rule | PMID
MNXR942_i: beta-D-Glucosyl-2-coumarinate glucohydrolase | H2O + cis-beta-D-glucosyl-2-hydroxycinnamate ⇌ cis-2-coumarate + D-glucopyranose | intracellular | 3.2.1.21 | MGAS10270_Spy1429 | -
MNXR15869_i: R04999 | H2O + coumarin ⇌ H(+) + cis-2-coumarate | intracellular | - | - | -